Chlorocyclohexane and chlorobenzene degradation in Salmonella enterica subsp. enterica serovar Paratyphi B
Subsystem of Path2Models BMID000000140408, a genome-scale metabolic model of Salmonella enterica subsp. enterica serovar Paratyphi B. It holds 7 reactions and 2 genes.
The model assigns no subsystems; reactions are grouped by the KEGG pathway of their KEGG reaction, so a group may be only a fragment of its pathway. Arrows are two-way because the pipeline did not curate directions.

- trans-4-carboxymethylenebut-2-en-4-olide + H2O <=> (2Z)-4-oxohex-2-enedioate + protium(1+) in the intracellular. 4-carboxymethylenebut-2-en-4-olide lactonohydrolase (EC 3.1.1.45), encoded by spq:SPAB_04923. PMID 9847135.
- (2E)-(5-oxofuran-2(5H)-ylidene)acetic acid + H2O <=> (2Z)-4-oxohex-2-enedioate + protium(1+) in the intracellular. 4-Carboxymethylenebut-2-en-4-olide lactonohydrolase (EC 3.1.1.45), encoded by spq:SPAB_04923. PMID 9847135.
- chloroacetic acid + H2O <=> glycolate + chloride + protium(1+) in the intracellular. Chloroacetic acid halidohydrolase (EC 3.8.1.2), encoded by spq:SPAB_03268. PMID 9847135.
- 2,5-Dichloro-carboxymethylenebut-2-en-4-olide + H2O <=> 2,5-dichloro-4-oxohex-2-enedioic acid + 2 protium(1+) in the intracellular. 4-carboxymethylenebut-2-en-4-olide lactonohydrolase (EC 3.1.1.45), encoded by spq:SPAB_04923. PMID 9847135.
- (2E)-[4-chloro-5-oxofuran-2(5H)-ylidene]acetic acid + H2O + protium(1+) <=> 2-Chloromaleylacetate in the intracellular. R05511 (EC 3.1.1.45), encoded by spq:SPAB_04923. PMID 9847135.
- 5-methylenefuran-2(5H)-one + H2O <=> (2Z)-4-oxopent-2-enoic acid + protium(1+) in the intracellular. Protoanemonin lactonohydrolase (EC 3.1.1.45), encoded by spq:SPAB_04923. PMID 9847135.
- 2,3,5-Trichlorodienelactone + H2O <=> 2,3,5-Trichloromaleylacetate in the intracellular. 2,3,5-trichlorodienelactone lactonohydrolase (EC 3.1.1.45), encoded by spq:SPAB_04923. PMID 9847135.